One subsystem of Buchnera_aphidicola_str._APS_(Acyrthosiphon_pisum)_SEED_model (yw595/SEED), a genome-scale metabolic model of Buchnera aphidicola str. APS (Acyrthosiphon pisum): 10 reactions and 8 genes.

- NAD + 5-Methyltetrahydrofolate <=> NADH + H+ + 5-10-Methylenetetrahydrofolate in the cytosol. 5-methyltetrahydrofolate:NAD+ oxidoreductase (EC 1.5.1.20), encoded by peg.51.
- NADP + 5-Methyltetrahydrofolate <=> NADPH + H+ + 5-10-Methylenetetrahydrofolate in the cytosol. 5-methyltetrahydrofolate:NADP+ oxidoreductase (EC 1.5.1.20), encoded by peg.51.
- Homocysteine + 5-Methyltetrahydropteroyltri-L-glutamate <=> L-Methionine + Tetrahydropteroyltri-L-glutamate in the cytosol. 5-Methyltetrahydropteroyltri-L-glutamate:L-homocysteine (EC 2.1.1.14), encoded by peg.39.
- H2O + ATP + L-Methionine => Phosphate + PPi + S-Adenosyl-L-methionine in the cytosol. ATP:L-methione S-adenosyltransferase (EC 2.5.1.6), encoded by peg.391.
- NADP + L-Homoserine <=> NADPH + H+ + L-Aspartate4-semialdehyde in the cytosol. L-Homoserine:NADP+ oxidoreductase (EC 1.1.1.3), encoded by peg.193.
- Acetyl-CoA + L-Serine => CoA + O-Acetyl-L-serine in the cytosol. serine O-acetyltransferase (EC 2.3.1.30), encoded by peg.59.
- H2S2O3 + O-Acetyl-L-serine + trdrd <=> Acetate + Sulfite + L-Cysteine + trdox in the cytosol. cysteine synthase (Thiosulfate) (EC 4.2.99.8), encoded by peg.71.
- H2S + O-Acetyl-L-serine => Acetate + H+ + L-Cysteine in the cytosol. O3-Acetyl-L-serine acetate-lyase (adding hydrogen sulfide) (EC 2.5.1.65), encoded by peg.71.
- ATP + L-Homoserine <=> ADP + O-Phospho-L-homoserine in the cytosol. ATP:L-homoserine O-phosphotransferase (EC 2.7.1.39), encoded by peg.192.
- H2O + S-Adenosyl-homocysteine <=> Adenine + S-Ribosylhomocysteine in the cytosol. S-Adenosyl-L-homocysteine homocysteinylribohydrolase (EC 3.2.2.9), encoded by peg.209.

Subsystem: Methionine Biosynthesis